SLIME reaction in Saccharomyces cerevisiae S288C (part 2 of 2)
Subsystem of The Consensus Genome-Scale Metabolic Model of Yeast (hongzhonglu/digital_cell_course), a genome-scale metabolic model of Saccharomyces cerevisiae S288C. It holds 188 reactions.

reaction | equation | compartment | EC | gene rule | PMID
triglyceride (1-16:1, 2-16:1, 3-18:1) [endoplasmic reticulum membrane] SLIME rxn | triglyceride (1-16:1, 2-16:1, 3-18:1) [endoplasmic reticulum membrane] → 0.829342 triglyceride backbone [endoplasmic reticulum membrane] + 0.508826 C16:1 chain [cytoplasm] + 0.282467 C18:1 chain [cytoplasm] | several | - | - | -
triglyceride (1-16:1, 2-18:1, 3-18:1) [endoplasmic reticulum membrane] SLIME rxn | triglyceride (1-16:1, 2-18:1, 3-18:1) [endoplasmic reticulum membrane] → 0.857395 triglyceride backbone [endoplasmic reticulum membrane] + 0.254413 C16:1 chain [cytoplasm] + 0.564934 C18:1 chain [cytoplasm] | several | - | - | -
triglyceride (1-18:0, 2-16:1, 3-18:1) [endoplasmic reticulum membrane] SLIME rxn | triglyceride (1-18:0, 2-16:1, 3-18:1) [endoplasmic reticulum membrane] → 0.859411 triglyceride backbone [endoplasmic reticulum membrane] + 0.254413 C16:1 chain [cytoplasm] + 0.284483 C18:0 chain [cytoplasm] + 0.282467 C18:1 chain [cytoplasm] | several | - | - | -
triglyceride (1-18:0, 2-18:1, 3-18:1) [endoplasmic reticulum membrane] SLIME rxn | triglyceride (1-18:0, 2-18:1, 3-18:1) [endoplasmic reticulum membrane] → 0.887465 triglyceride backbone [endoplasmic reticulum membrane] + 0.284483 C18:0 chain [cytoplasm] + 0.564934 C18:1 chain [cytoplasm] | several | - | - | -
triglyceride (1-18:1, 2-16:1, 3-18:1) [endoplasmic reticulum membrane] SLIME rxn | triglyceride (1-18:1, 2-16:1, 3-18:1) [endoplasmic reticulum membrane] → 0.857395 triglyceride backbone [endoplasmic reticulum membrane] + 0.254413 C16:1 chain [cytoplasm] + 0.564934 C18:1 chain [cytoplasm] | several | - | - | -
triglyceride (1-18:1, 2-18:1, 3-18:1) [endoplasmic reticulum membrane] SLIME rxn | triglyceride (1-18:1, 2-18:1, 3-18:1) [endoplasmic reticulum membrane] → 0.885449 triglyceride backbone [endoplasmic reticulum membrane] + 0.8474 C18:1 chain [cytoplasm] | several | - | - | -
ceramide-1 (C24) [Golgi] SLIME rxn | ceramide-1 (C24) [Golgi] → 0.652142 ceramide backbone [Golgi] + 0.284483 C18:0 chain [cytoplasm] + 0.368644 C24:0 chain [cytoplasm] | several | - | - | -
ceramide-1 (C26) [Golgi] SLIME rxn | ceramide-1 (C26) [Golgi] → 0.680196 ceramide backbone [Golgi] + 0.284483 C18:0 chain [cytoplasm] + 0.396698 C26:0 chain [cytoplasm] | several | - | - | -
ceramide-2 (C24) [Golgi] SLIME rxn | ceramide-2 (C24) [Golgi] → 0.668141 ceramide backbone [Golgi] + 0.284483 C18:0 chain [cytoplasm] + 0.368644 C24:0 chain [cytoplasm] | several | - | - | -
ceramide-2 (C26) [Golgi] SLIME rxn | ceramide-2 (C26) [Golgi] → 0.696195 ceramide backbone [Golgi] + 0.284483 C18:0 chain [cytoplasm] + 0.396698 C26:0 chain [cytoplasm] | several | - | - | -
ceramide-2' (C24) [Golgi] SLIME rxn | ceramide-2' (C24) [Golgi] → 0.668141 ceramide backbone [Golgi] + 0.284483 C18:0 chain [cytoplasm] + 0.368644 C24:0 chain [cytoplasm] | several | - | - | -
ceramide-2' (C26) [Golgi] SLIME rxn | ceramide-2' (C26) [Golgi] → 0.696195 ceramide backbone [Golgi] + 0.284483 C18:0 chain [cytoplasm] + 0.396698 C26:0 chain [cytoplasm] | several | - | - | -
ceramide-3 (C24) [Golgi] SLIME rxn | ceramide-3 (C24) [Golgi] → 0.684141 ceramide backbone [Golgi] + 0.284483 C18:0 chain [cytoplasm] + 0.368644 C24:0 chain [cytoplasm] | several | - | - | -
ceramide-3 (C26) [Golgi] SLIME rxn | ceramide-3 (C26) [Golgi] → 0.712194 ceramide backbone [Golgi] + 0.284483 C18:0 chain [cytoplasm] + 0.396698 C26:0 chain [cytoplasm] | several | - | - | -
ceramide-4 (C24) [Golgi] SLIME rxn | ceramide-4 (C24) [Golgi] → 0.70014 ceramide backbone [Golgi] + 0.284483 C18:0 chain [cytoplasm] + 0.368644 C24:0 chain [cytoplasm] | several | - | - | -
ceramide-4 (C26) [Golgi] SLIME rxn | ceramide-4 (C26) [Golgi] → 0.728194 ceramide backbone [Golgi] + 0.284483 C18:0 chain [cytoplasm] + 0.396698 C26:0 chain [cytoplasm] | several | - | - | -
phytosphingosine [endoplasmic reticulum] SLIME rxn | phytosphingosine [endoplasmic reticulum] → 0.317513 long-chain base backbone [endoplasmic reticulum] + 0.284483 C18:0 chain [cytoplasm] | several | - | - | -
phytosphingosine 1-phosphate [endoplasmic reticulum] SLIME rxn | phytosphingosine 1-phosphate [endoplasmic reticulum] → 0.397493 long-chain base phosphate backbone [endoplasmic reticulum] + 0.284483 C18:0 chain [cytoplasm] | several | - | - | -
sphinganine [endoplasmic reticulum] SLIME rxn | sphinganine [endoplasmic reticulum] → 0.302521 long-chain base backbone [endoplasmic reticulum] + 0.284483 C18:0 chain [cytoplasm] | several | - | - | -
sphinganine 1-phosphate [endoplasmic reticulum] SLIME rxn | sphinganine 1-phosphate [endoplasmic reticulum] → 0.380485 long-chain base phosphate backbone [endoplasmic reticulum] + 0.284483 C18:0 chain [cytoplasm] | several | - | - | -
phosphatidate (1-16:0, 2-16:1) [endoplasmic reticulum membrane] SLIME rxn | phosphatidate (1-16:0, 2-16:1) [endoplasmic reticulum membrane] → 0.64487 phosphatidate backbone [endoplasmic reticulum membrane] + 0.256429 C16:0 chain [cytoplasm] + 0.254413 C16:1 chain [cytoplasm] | several | - | - | -
phosphatidate (1-16:0, 2-18:1) [endoplasmic reticulum membrane] SLIME rxn | phosphatidate (1-16:0, 2-18:1) [endoplasmic reticulum membrane] → 0.67494 phosphatidate backbone [endoplasmic reticulum membrane] + 0.256429 C16:0 chain [cytoplasm] + 0.282467 C18:1 chain [cytoplasm] | several | - | - | -
phosphatidate (1-16:1, 2-16:1) [endoplasmic reticulum membrane] SLIME rxn | phosphatidate (1-16:1, 2-16:1) [endoplasmic reticulum membrane] → 0.64487 phosphatidate backbone [endoplasmic reticulum membrane] + 0.508826 C16:1 chain [cytoplasm] | several | - | - | -
phosphatidate (1-16:1, 2-18:1) [endoplasmic reticulum membrane] SLIME rxn | phosphatidate (1-16:1, 2-18:1) [endoplasmic reticulum membrane] → 0.672924 phosphatidate backbone [endoplasmic reticulum membrane] + 0.254413 C16:1 chain [cytoplasm] + 0.282467 C18:1 chain [cytoplasm] | several | - | - | -
phosphatidate (1-18:0, 2-16:1) [endoplasmic reticulum membrane] SLIME rxn | phosphatidate (1-18:0, 2-16:1) [endoplasmic reticulum membrane] → 0.67494 phosphatidate backbone [endoplasmic reticulum membrane] + 0.254413 C16:1 chain [cytoplasm] + 0.284483 C18:0 chain [cytoplasm] | several | - | - | -
phosphatidate (1-18:0, 2-18:1) [endoplasmic reticulum membrane] SLIME rxn | phosphatidate (1-18:0, 2-18:1) [endoplasmic reticulum membrane] → 0.702993 phosphatidate backbone [endoplasmic reticulum membrane] + 0.284483 C18:0 chain [cytoplasm] + 0.282467 C18:1 chain [cytoplasm] | several | - | - | -
phosphatidate (1-18:1, 2-16:1) [endoplasmic reticulum membrane] SLIME rxn | phosphatidate (1-18:1, 2-16:1) [endoplasmic reticulum membrane] → 0.672924 phosphatidate backbone [endoplasmic reticulum membrane] + 0.254413 C16:1 chain [cytoplasm] + 0.282467 C18:1 chain [cytoplasm] | several | - | - | -
phosphatidate (1-18:1, 2-18:1) [endoplasmic reticulum membrane] SLIME rxn | phosphatidate (1-18:1, 2-18:1) [endoplasmic reticulum membrane] → 0.700978 phosphatidate backbone [endoplasmic reticulum membrane] + 0.564934 C18:1 chain [cytoplasm] | several | - | - | -
diglyceride (1-16:0, 2-16:1) [endoplasmic reticulum membrane] SLIME rxn | diglyceride (1-16:0, 2-16:1) [endoplasmic reticulum membrane] → 0.568922 diglyceride backbone [endoplasmic reticulum membrane] + 0.256429 C16:0 chain [cytoplasm] + 0.254413 C16:1 chain [cytoplasm] | several | - | - | -
diglyceride (1-16:0, 2-18:1) [endoplasmic reticulum membrane] SLIME rxn | diglyceride (1-16:0, 2-18:1) [endoplasmic reticulum membrane] → 0.59496 diglyceride backbone [endoplasmic reticulum membrane] + 0.256429 C16:0 chain [cytoplasm] + 0.282467 C18:1 chain [cytoplasm] | several | - | - | -
diglyceride (1-16:1, 2-16:1) [endoplasmic reticulum membrane] SLIME rxn | diglyceride (1-16:1, 2-16:1) [endoplasmic reticulum membrane] → 0.56489 diglyceride backbone [endoplasmic reticulum membrane] + 0.508826 C16:1 chain [cytoplasm] | several | - | - | -
diglyceride (1-16:1, 2-18:1) [endoplasmic reticulum membrane] SLIME rxn | diglyceride (1-16:1, 2-18:1) [endoplasmic reticulum membrane] → 0.592944 diglyceride backbone [endoplasmic reticulum membrane] + 0.254413 C16:1 chain [cytoplasm] + 0.282467 C18:1 chain [cytoplasm] | several | - | - | -
diglyceride (1-18:0, 2-16:1) [endoplasmic reticulum membrane] SLIME rxn | diglyceride (1-18:0, 2-16:1) [endoplasmic reticulum membrane] → 0.59496 diglyceride backbone [endoplasmic reticulum membrane] + 0.254413 C16:1 chain [cytoplasm] + 0.284483 C18:0 chain [cytoplasm] | several | - | - | -
diglyceride (1-18:0, 2-18:1) [endoplasmic reticulum membrane] SLIME rxn | diglyceride (1-18:0, 2-18:1) [endoplasmic reticulum membrane] → 0.623014 diglyceride backbone [endoplasmic reticulum membrane] + 0.284483 C18:0 chain [cytoplasm] + 0.282467 C18:1 chain [cytoplasm] | several | - | - | -
diglyceride (1-18:1, 2-16:1) [endoplasmic reticulum membrane] SLIME rxn | diglyceride (1-18:1, 2-16:1) [endoplasmic reticulum membrane] → 0.592944 diglyceride backbone [endoplasmic reticulum membrane] + 0.254413 C16:1 chain [cytoplasm] + 0.282467 C18:1 chain [cytoplasm] | several | - | - | -
diglyceride (1-18:1, 2-18:1) [endoplasmic reticulum membrane] SLIME rxn | diglyceride (1-18:1, 2-18:1) [endoplasmic reticulum membrane] → 0.620998 diglyceride backbone [endoplasmic reticulum membrane] + 0.564934 C18:1 chain [cytoplasm] | several | - | - | -
sn-2-acyl-1-lysophosphatidylinositol (16:1) [endoplasmic reticulum membrane] SLIME rxn | sn-2-acyl-1-lysophosphatidylinositol (16:1) [endoplasmic reticulum membrane] → 0.564567 sn-2-acyl-1-lysophosphatidylinositol backbone [endoplasmic reticulum membrane] + 0.254413 C16:1 chain [cytoplasm] | several | - | - | -
sn-2-acyl-1-lysophosphatidylinositol (18:1) [endoplasmic reticulum membrane] SLIME rxn | sn-2-acyl-1-lysophosphatidylinositol (18:1) [endoplasmic reticulum membrane] → 0.592621 sn-2-acyl-1-lysophosphatidylinositol backbone [endoplasmic reticulum membrane] + 0.282467 C18:1 chain [cytoplasm] | several | - | - | -
phosphatidylglycerol (1-16:0, 2-16:1) [mitochondrial membrane] SLIME rxn | phosphatidylglycerol (1-16:0, 2-16:1) [mitochondrial membrane] → 0.720965 phosphatidylglycerol backbone [mitochondrial membrane] + 0.256429 C16:0 chain [cytoplasm] + 0.254413 C16:1 chain [cytoplasm] | several | - | - | -
phosphatidylglycerol (1-16:1, 2-16:1) [mitochondrial membrane] SLIME rxn | phosphatidylglycerol (1-16:1, 2-16:1) [mitochondrial membrane] → 0.71895 phosphatidylglycerol backbone [mitochondrial membrane] + 0.508826 C16:1 chain [cytoplasm] | several | - | - | -
phosphatidylglycerol (1-18:0, 2-16:1) [mitochondrial membrane] SLIME rxn | phosphatidylglycerol (1-18:0, 2-16:1) [mitochondrial membrane] → 0.749019 phosphatidylglycerol backbone [mitochondrial membrane] + 0.254413 C16:1 chain [cytoplasm] + 0.284483 C18:0 chain [cytoplasm] | several | - | - | -
phosphatidylglycerol (1-18:1, 2-16:1) [mitochondrial membrane] SLIME rxn | phosphatidylglycerol (1-18:1, 2-16:1) [mitochondrial membrane] → 0.747003 phosphatidylglycerol backbone [mitochondrial membrane] + 0.254413 C16:1 chain [cytoplasm] + 0.282467 C18:1 chain [cytoplasm] | several | - | - | -
phosphatidylglycerol (1-16:0, 2-18:1) [mitochondrial membrane] SLIME rxn | phosphatidylglycerol (1-16:0, 2-18:1) [mitochondrial membrane] → 0.749019 phosphatidylglycerol backbone [mitochondrial membrane] + 0.256429 C16:0 chain [cytoplasm] + 0.282467 C18:1 chain [cytoplasm] | several | - | - | -
phosphatidylglycerol (1-16:1, 2-18:1) [mitochondrial membrane] SLIME rxn | phosphatidylglycerol (1-16:1, 2-18:1) [mitochondrial membrane] → 0.747003 phosphatidylglycerol backbone [mitochondrial membrane] + 0.254413 C16:1 chain [cytoplasm] + 0.282467 C18:1 chain [cytoplasm] | several | - | - | -
cardiolipin (1-16:0, 2-16:1, 3-16:0, 4-16:1) [mitochondrial membrane] SLIME rxn | cardiolipin (1-16:0, 2-16:1, 3-16:0, 4-16:1) [mitochondrial membrane] → 1.35185 cardiolipin backbone [mitochondrial membrane] + 0.512858 C16:0 chain [cytoplasm] + 0.508826 C16:1 chain [cytoplasm] | several | - | - | -
cardiolipin (1-16:0, 2-16:1, 3-16:1, 4-16:1) [mitochondrial membrane] SLIME rxn | cardiolipin (1-16:0, 2-16:1, 3-16:1, 4-16:1) [mitochondrial membrane] → 1.34782 cardiolipin backbone [mitochondrial membrane] + 0.256429 C16:0 chain [cytoplasm] + 0.763239 C16:1 chain [cytoplasm] | several | - | - | -
cardiolipin (1-16:0, 2-16:1, 3-18:0, 4-16:1) [mitochondrial membrane] SLIME rxn | cardiolipin (1-16:0, 2-16:1, 3-18:0, 4-16:1) [mitochondrial membrane] → 1.37991 cardiolipin backbone [mitochondrial membrane] + 0.256429 C16:0 chain [cytoplasm] + 0.508826 C16:1 chain [cytoplasm] + 0.284483 C18:0 chain [cytoplasm] | several | - | - | -
cardiolipin (1-16:0, 2-16:1, 3-18:1, 4-16:1) [mitochondrial membrane] SLIME rxn | cardiolipin (1-16:0, 2-16:1, 3-18:1, 4-16:1) [mitochondrial membrane] → 1.37587 cardiolipin backbone [mitochondrial membrane] + 0.256429 C16:0 chain [cytoplasm] + 0.508826 C16:1 chain [cytoplasm] + 0.282467 C18:1 chain [cytoplasm] | several | - | - | -
cardiolipin (1-16:0, 2-16:1, 3-16:0, 4-18:1) [mitochondrial membrane] SLIME rxn | cardiolipin (1-16:0, 2-16:1, 3-16:0, 4-18:1) [mitochondrial membrane] → 1.37991 cardiolipin backbone [mitochondrial membrane] + 0.512858 C16:0 chain [cytoplasm] + 0.254413 C16:1 chain [cytoplasm] + 0.282467 C18:1 chain [cytoplasm] | several | - | - | -
cardiolipin (1-16:0, 2-16:1, 3-16:1, 4-18:1) [mitochondrial membrane] SLIME rxn | cardiolipin (1-16:0, 2-16:1, 3-16:1, 4-18:1) [mitochondrial membrane] → 1.37587 cardiolipin backbone [mitochondrial membrane] + 0.256429 C16:0 chain [cytoplasm] + 0.508826 C16:1 chain [cytoplasm] + 0.282467 C18:1 chain [cytoplasm] | several | - | - | -
cardiolipin (1-16:1, 2-16:1, 3-16:0, 4-16:1) [mitochondrial membrane] SLIME rxn | cardiolipin (1-16:1, 2-16:1, 3-16:0, 4-16:1) [mitochondrial membrane] → 1.34984 cardiolipin backbone [mitochondrial membrane] + 0.256429 C16:0 chain [cytoplasm] + 0.763239 C16:1 chain [cytoplasm] | several | - | - | -
cardiolipin (1-16:1, 2-16:1, 3-16:1, 4-16:1) [mitochondrial membrane] SLIME rxn | cardiolipin (1-16:1, 2-16:1, 3-16:1, 4-16:1) [mitochondrial membrane] → 1.3458 cardiolipin backbone [mitochondrial membrane] + 1.01765 C16:1 chain [cytoplasm] | several | - | - | -
cardiolipin (1-16:1, 2-16:1, 3-18:0, 4-16:1) [mitochondrial membrane] SLIME rxn | cardiolipin (1-16:1, 2-16:1, 3-18:0, 4-16:1) [mitochondrial membrane] → 1.37789 cardiolipin backbone [mitochondrial membrane] + 0.763239 C16:1 chain [cytoplasm] + 0.284483 C18:0 chain [cytoplasm] | several | - | - | -
cardiolipin (1-16:1, 2-16:1, 3-18:1, 4-16:1) [mitochondrial membrane] SLIME rxn | cardiolipin (1-16:1, 2-16:1, 3-18:1, 4-16:1) [mitochondrial membrane] → 1.37386 cardiolipin backbone [mitochondrial membrane] + 0.763239 C16:1 chain [cytoplasm] + 0.282467 C18:1 chain [cytoplasm] | several | - | - | -
cardiolipin (1-16:1, 2-16:1, 3-16:0, 4-18:1) [mitochondrial membrane] SLIME rxn | cardiolipin (1-16:1, 2-16:1, 3-16:0, 4-18:1) [mitochondrial membrane] → 1.37789 cardiolipin backbone [mitochondrial membrane] + 0.256429 C16:0 chain [cytoplasm] + 0.508826 C16:1 chain [cytoplasm] + 0.282467 C18:1 chain [cytoplasm] | several | - | - | -
cardiolipin (1-16:1, 2-16:1, 3-16:1, 4-18:1) [mitochondrial membrane] SLIME rxn | cardiolipin (1-16:1, 2-16:1, 3-16:1, 4-18:1) [mitochondrial membrane] → 1.37386 cardiolipin backbone [mitochondrial membrane] + 0.763239 C16:1 chain [cytoplasm] + 0.282467 C18:1 chain [cytoplasm] | several | - | - | -
cardiolipin (1-18:0, 2-16:1, 3-16:0, 4-16:1) [mitochondrial membrane] SLIME rxn | cardiolipin (1-18:0, 2-16:1, 3-16:0, 4-16:1) [mitochondrial membrane] → 1.37991 cardiolipin backbone [mitochondrial membrane] + 0.256429 C16:0 chain [cytoplasm] + 0.508826 C16:1 chain [cytoplasm] + 0.284483 C18:0 chain [cytoplasm] | several | - | - | -
cardiolipin (1-18:0, 2-16:1, 3-16:1, 4-16:1) [mitochondrial membrane] SLIME rxn | cardiolipin (1-18:0, 2-16:1, 3-16:1, 4-16:1) [mitochondrial membrane] → 1.37587 cardiolipin backbone [mitochondrial membrane] + 0.763239 C16:1 chain [cytoplasm] + 0.284483 C18:0 chain [cytoplasm] | several | - | - | -
cardiolipin (1-18:0, 2-16:1, 3-18:0, 4-16:1) [mitochondrial membrane] SLIME rxn | cardiolipin (1-18:0, 2-16:1, 3-18:0, 4-16:1) [mitochondrial membrane] → 1.40796 cardiolipin backbone [mitochondrial membrane] + 0.508826 C16:1 chain [cytoplasm] + 0.568965 C18:0 chain [cytoplasm] | several | - | - | -
cardiolipin (1-18:0, 2-16:1, 3-18:1, 4-16:1) [mitochondrial membrane] SLIME rxn | cardiolipin (1-18:0, 2-16:1, 3-18:1, 4-16:1) [mitochondrial membrane] → 1.40393 cardiolipin backbone [mitochondrial membrane] + 0.508826 C16:1 chain [cytoplasm] + 0.284483 C18:0 chain [cytoplasm] + 0.282467 C18:1 chain [cytoplasm] | several | - | - | -
cardiolipin (1-18:0, 2-16:1, 3-16:0, 4-18:1) [mitochondrial membrane] SLIME rxn | cardiolipin (1-18:0, 2-16:1, 3-16:0, 4-18:1) [mitochondrial membrane] → 1.40796 cardiolipin backbone [mitochondrial membrane] + 0.256429 C16:0 chain [cytoplasm] + 0.254413 C16:1 chain [cytoplasm] + 0.284483 C18:0 chain [cytoplasm] + 0.282467 C18:1 chain [cytoplasm] | several | - | - | -
cardiolipin (1-18:0, 2-16:1, 3-16:1, 4-18:1) [mitochondrial membrane] SLIME rxn | cardiolipin (1-18:0, 2-16:1, 3-16:1, 4-18:1) [mitochondrial membrane] → 1.40393 cardiolipin backbone [mitochondrial membrane] + 0.508826 C16:1 chain [cytoplasm] + 0.284483 C18:0 chain [cytoplasm] + 0.282467 C18:1 chain [cytoplasm] | several | - | - | -
cardiolipin (1-18:1, 2-16:1, 3-16:0, 4-16:1) [mitochondrial membrane] SLIME rxn | cardiolipin (1-18:1, 2-16:1, 3-16:0, 4-16:1) [mitochondrial membrane] → 1.37789 cardiolipin backbone [mitochondrial membrane] + 0.256429 C16:0 chain [cytoplasm] + 0.508826 C16:1 chain [cytoplasm] + 0.282467 C18:1 chain [cytoplasm] | several | - | - | -
cardiolipin (1-18:1, 2-16:1, 3-16:1, 4-16:1) [mitochondrial membrane] SLIME rxn | cardiolipin (1-18:1, 2-16:1, 3-16:1, 4-16:1) [mitochondrial membrane] → 1.37386 cardiolipin backbone [mitochondrial membrane] + 0.763239 C16:1 chain [cytoplasm] + 0.282467 C18:1 chain [cytoplasm] | several | - | - | -
cardiolipin (1-18:1, 2-16:1, 3-18:0, 4-16:1) [mitochondrial membrane] SLIME rxn | cardiolipin (1-18:1, 2-16:1, 3-18:0, 4-16:1) [mitochondrial membrane] → 1.40594 cardiolipin backbone [mitochondrial membrane] + 0.508826 C16:1 chain [cytoplasm] + 0.284483 C18:0 chain [cytoplasm] + 0.282467 C18:1 chain [cytoplasm] | several | - | - | -
cardiolipin (1-18:1, 2-16:1, 3-18:1, 4-16:1) [mitochondrial membrane] SLIME rxn | cardiolipin (1-18:1, 2-16:1, 3-18:1, 4-16:1) [mitochondrial membrane] → 1.40191 cardiolipin backbone [mitochondrial membrane] + 0.508826 C16:1 chain [cytoplasm] + 0.564934 C18:1 chain [cytoplasm] | several | - | - | -
cardiolipin (1-18:1, 2-16:1, 3-16:0, 4-18:1) [mitochondrial membrane] SLIME rxn | cardiolipin (1-18:1, 2-16:1, 3-16:0, 4-18:1) [mitochondrial membrane] → 1.40594 cardiolipin backbone [mitochondrial membrane] + 0.256429 C16:0 chain [cytoplasm] + 0.254413 C16:1 chain [cytoplasm] + 0.564934 C18:1 chain [cytoplasm] | several | - | - | -
cardiolipin (1-18:1, 2-16:1, 3-16:1, 4-18:1) [mitochondrial membrane] SLIME rxn | cardiolipin (1-18:1, 2-16:1, 3-16:1, 4-18:1) [mitochondrial membrane] → 1.40191 cardiolipin backbone [mitochondrial membrane] + 0.508826 C16:1 chain [cytoplasm] + 0.564934 C18:1 chain [cytoplasm] | several | - | - | -
cardiolipin (1-16:0, 2-18:1, 3-16:0, 4-16:1) [mitochondrial membrane] SLIME rxn | cardiolipin (1-16:0, 2-18:1, 3-16:0, 4-16:1) [mitochondrial membrane] → 1.37991 cardiolipin backbone [mitochondrial membrane] + 0.512858 C16:0 chain [cytoplasm] + 0.254413 C16:1 chain [cytoplasm] + 0.282467 C18:1 chain [cytoplasm] | several | - | - | -
cardiolipin (1-16:0, 2-18:1, 3-16:1, 4-16:1) [mitochondrial membrane] SLIME rxn | cardiolipin (1-16:0, 2-18:1, 3-16:1, 4-16:1) [mitochondrial membrane] → 1.37587 cardiolipin backbone [mitochondrial membrane] + 0.256429 C16:0 chain [cytoplasm] + 0.508826 C16:1 chain [cytoplasm] + 0.282467 C18:1 chain [cytoplasm] | several | - | - | -
cardiolipin (1-16:0, 2-18:1, 3-18:0, 4-16:1) [mitochondrial membrane] SLIME rxn | cardiolipin (1-16:0, 2-18:1, 3-18:0, 4-16:1) [mitochondrial membrane] → 1.40796 cardiolipin backbone [mitochondrial membrane] + 0.256429 C16:0 chain [cytoplasm] + 0.254413 C16:1 chain [cytoplasm] + 0.284483 C18:0 chain [cytoplasm] + 0.282467 C18:1 chain [cytoplasm] | several | - | - | -
cardiolipin (1-16:0, 2-18:1, 3-18:1, 4-16:1) [mitochondrial membrane] SLIME rxn | cardiolipin (1-16:0, 2-18:1, 3-18:1, 4-16:1) [mitochondrial membrane] → 1.40393 cardiolipin backbone [mitochondrial membrane] + 0.256429 C16:0 chain [cytoplasm] + 0.254413 C16:1 chain [cytoplasm] + 0.564934 C18:1 chain [cytoplasm] | several | - | - | -
cardiolipin (1-16:0, 2-18:1, 3-16:0, 4-18:1) [mitochondrial membrane] SLIME rxn | cardiolipin (1-16:0, 2-18:1, 3-16:0, 4-18:1) [mitochondrial membrane] → 1.40796 cardiolipin backbone [mitochondrial membrane] + 0.512858 C16:0 chain [cytoplasm] + 0.564934 C18:1 chain [cytoplasm] | several | - | - | -
cardiolipin (1-16:0, 2-18:1, 3-16:1, 4-18:1) [mitochondrial membrane] SLIME rxn | cardiolipin (1-16:0, 2-18:1, 3-16:1, 4-18:1) [mitochondrial membrane] → 1.40393 cardiolipin backbone [mitochondrial membrane] + 0.256429 C16:0 chain [cytoplasm] + 0.254413 C16:1 chain [cytoplasm] + 0.564934 C18:1 chain [cytoplasm] | several | - | - | -
cardiolipin (1-16:1, 2-18:1, 3-16:0, 4-16:1) [mitochondrial membrane] SLIME rxn | cardiolipin (1-16:1, 2-18:1, 3-16:0, 4-16:1) [mitochondrial membrane] → 1.37789 cardiolipin backbone [mitochondrial membrane] + 0.256429 C16:0 chain [cytoplasm] + 0.508826 C16:1 chain [cytoplasm] + 0.282467 C18:1 chain [cytoplasm] | several | - | - | -
cardiolipin (1-16:1, 2-18:1, 3-16:1, 4-16:1) [mitochondrial membrane] SLIME rxn | cardiolipin (1-16:1, 2-18:1, 3-16:1, 4-16:1) [mitochondrial membrane] → 1.37386 cardiolipin backbone [mitochondrial membrane] + 0.763239 C16:1 chain [cytoplasm] + 0.282467 C18:1 chain [cytoplasm] | several | - | - | -
cardiolipin (1-16:1, 2-18:1, 3-18:0, 4-16:1) [mitochondrial membrane] SLIME rxn | cardiolipin (1-16:1, 2-18:1, 3-18:0, 4-16:1) [mitochondrial membrane] → 1.40594 cardiolipin backbone [mitochondrial membrane] + 0.508826 C16:1 chain [cytoplasm] + 0.284483 C18:0 chain [cytoplasm] + 0.282467 C18:1 chain [cytoplasm] | several | - | - | -
cardiolipin (1-16:1, 2-18:1, 3-18:1, 4-16:1) [mitochondrial membrane] SLIME rxn | cardiolipin (1-16:1, 2-18:1, 3-18:1, 4-16:1) [mitochondrial membrane] → 1.40191 cardiolipin backbone [mitochondrial membrane] + 0.508826 C16:1 chain [cytoplasm] + 0.564934 C18:1 chain [cytoplasm] | several | - | - | -
cardiolipin (1-16:1, 2-18:1, 3-16:0, 4-18:1) [mitochondrial membrane] SLIME rxn | cardiolipin (1-16:1, 2-18:1, 3-16:0, 4-18:1) [mitochondrial membrane] → 1.40594 cardiolipin backbone [mitochondrial membrane] + 0.256429 C16:0 chain [cytoplasm] + 0.254413 C16:1 chain [cytoplasm] + 0.564934 C18:1 chain [cytoplasm] | several | - | - | -
cardiolipin (1-16:1, 2-18:1, 3-16:1, 4-18:1) [mitochondrial membrane] SLIME rxn | cardiolipin (1-16:1, 2-18:1, 3-16:1, 4-18:1) [mitochondrial membrane] → 1.40191 cardiolipin backbone [mitochondrial membrane] + 0.508826 C16:1 chain [cytoplasm] + 0.564934 C18:1 chain [cytoplasm] | several | - | - | -
cardiolipin (1-18:1, 2-18:1, 3-16:0, 4-16:1) [mitochondrial membrane] SLIME rxn | cardiolipin (1-18:1, 2-18:1, 3-16:0, 4-16:1) [mitochondrial membrane] → 1.40594 cardiolipin backbone [mitochondrial membrane] + 0.256429 C16:0 chain [cytoplasm] + 0.254413 C16:1 chain [cytoplasm] + 0.564934 C18:1 chain [cytoplasm] | several | - | - | -
cardiolipin (1-18:1, 2-18:1, 3-16:1, 4-16:1) [mitochondrial membrane] SLIME rxn | cardiolipin (1-18:1, 2-18:1, 3-16:1, 4-16:1) [mitochondrial membrane] → 1.40191 cardiolipin backbone [mitochondrial membrane] + 0.508826 C16:1 chain [cytoplasm] + 0.564934 C18:1 chain [cytoplasm] | several | - | - | -
cardiolipin (1-18:1, 2-18:1, 3-18:0, 4-16:1) [mitochondrial membrane] SLIME rxn | cardiolipin (1-18:1, 2-18:1, 3-18:0, 4-16:1) [mitochondrial membrane] → 1.434 cardiolipin backbone [mitochondrial membrane] + 0.254413 C16:1 chain [cytoplasm] + 0.284483 C18:0 chain [cytoplasm] + 0.564934 C18:1 chain [cytoplasm] | several | - | - | -
cardiolipin (1-18:1, 2-18:1, 3-18:1, 4-16:1) [mitochondrial membrane] SLIME rxn | cardiolipin (1-18:1, 2-18:1, 3-18:1, 4-16:1) [mitochondrial membrane] → 1.42997 cardiolipin backbone [mitochondrial membrane] + 0.254413 C16:1 chain [cytoplasm] + 0.8474 C18:1 chain [cytoplasm] | several | - | - | -
cardiolipin (1-18:1, 2-18:1, 3-16:0, 4-18:1) [mitochondrial membrane] SLIME rxn | cardiolipin (1-18:1, 2-18:1, 3-16:0, 4-18:1) [mitochondrial membrane] → 1.434 cardiolipin backbone [mitochondrial membrane] + 0.256429 C16:0 chain [cytoplasm] + 0.8474 C18:1 chain [cytoplasm] | several | - | - | -
cardiolipin (1-18:1, 2-18:1, 3-16:1, 4-18:1) [mitochondrial membrane] SLIME rxn | cardiolipin (1-18:1, 2-18:1, 3-16:1, 4-18:1) [mitochondrial membrane] → 1.42997 cardiolipin backbone [mitochondrial membrane] + 0.254413 C16:1 chain [cytoplasm] + 0.8474 C18:1 chain [cytoplasm] | several | - | - | -
cardiolipin (1-16:0, 2-16:1, 3-18:1, 4-18:1) [mitochondrial membrane] SLIME rxn | cardiolipin (1-16:0, 2-16:1, 3-18:1, 4-18:1) [mitochondrial membrane] → 1.40393 cardiolipin backbone [mitochondrial membrane] + 0.256429 C16:0 chain [cytoplasm] + 0.254413 C16:1 chain [cytoplasm] + 0.564934 C18:1 chain [cytoplasm] | several | - | - | -
cardiolipin (1-16:1, 2-16:1, 3-18:1, 4-18:1) [mitochondrial membrane] SLIME rxn | cardiolipin (1-16:1, 2-16:1, 3-18:1, 4-18:1) [mitochondrial membrane] → 1.40191 cardiolipin backbone [mitochondrial membrane] + 0.508826 C16:1 chain [cytoplasm] + 0.564934 C18:1 chain [cytoplasm] | several | - | - | -
cardiolipin (1-18:0, 2-16:1, 3-18:1, 4-18:1) [mitochondrial membrane] SLIME rxn | cardiolipin (1-18:0, 2-16:1, 3-18:1, 4-18:1) [mitochondrial membrane] → 1.43198 cardiolipin backbone [mitochondrial membrane] + 0.254413 C16:1 chain [cytoplasm] + 0.284483 C18:0 chain [cytoplasm] + 0.564934 C18:1 chain [cytoplasm] | several | - | - | -
cardiolipin (1-18:1, 2-16:1, 3-18:1, 4-18:1) [mitochondrial membrane] SLIME rxn | cardiolipin (1-18:1, 2-16:1, 3-18:1, 4-18:1) [mitochondrial membrane] → 1.42997 cardiolipin backbone [mitochondrial membrane] + 0.254413 C16:1 chain [cytoplasm] + 0.8474 C18:1 chain [cytoplasm] | several | - | - | -
cardiolipin (1-16:0, 2-18:1, 3-18:1, 4-18:1) [mitochondrial membrane] SLIME rxn | cardiolipin (1-16:0, 2-18:1, 3-18:1, 4-18:1) [mitochondrial membrane] → 1.43198 cardiolipin backbone [mitochondrial membrane] + 0.256429 C16:0 chain [cytoplasm] + 0.8474 C18:1 chain [cytoplasm] | several | - | - | -
cardiolipin (1-16:1, 2-18:1, 3-18:1, 4-18:1) [mitochondrial membrane] SLIME rxn | cardiolipin (1-16:1, 2-18:1, 3-18:1, 4-18:1) [mitochondrial membrane] → 1.42997 cardiolipin backbone [mitochondrial membrane] + 0.254413 C16:1 chain [cytoplasm] + 0.8474 C18:1 chain [cytoplasm] | several | - | - | -